Pathway: Microbial metabolism in diverse environments - Oxynema acuminatum (part 2 of 2)
KEGG pathway oac01120
Organism: Oxynema acuminatum (Prokaryotes > Bacteria > Cyanobacteriota > Oxynema)
Genes are placed on KEGG's reference pathway by orthology. The organism may not use every step.

[Further reactions]
- Pyruvate <=> Acetyl-CoA. Pyruvate + CoA + NAD+ <=> Acetyl-CoA + CO2 + NADH + H+ (R00209, EC 1.2.1.104). Catalysed by pyruvate dehydrogenase E1 component subunit alpha: Oscil6304_0884; pyruvate dehydrogenase E1 component subunit beta: Oscil6304_2019; dihydrolipoyl dehydrogenase: Oscil6304_1602; pyruvate dehydrogenase E2 component (dihydrolipoyllysine-residue acetyltransferase): Oscil6304_0035.
- Pyruvate <=> Acetyl-CoA. Acetyl-CoA + Formate <=> CoA + Pyruvate (R00212, EC 2.3.1.54). Catalysed by formate C-acetyltransferase: Oscil6304_5338.
- Pyruvate + Succinate semialdehyde <=> 2,4-Dihydroxyhept-2-enedioate. Succinate semialdehyde + Pyruvate <=> 2,4-Dihydroxyhept-2-enedioate (R01647, EC 4.1.2.52). Catalysed by 4-hydroxy-2-oxoheptanedioate aldolase: Oscil6304_5583.
- Succinate semialdehyde <=> Succinate. Succinate semialdehyde + NAD+ + H2O <=> Succinate + NADH + H+ (R00713, EC 1.2.1.16). Catalysed by succinate-semialdehyde dehydrogenase / glutarate-semialdehyde dehydrogenase: Oscil6304_4956.
- Succinate semialdehyde <=> Succinate. Succinate semialdehyde + NADP+ + H2O <=> Succinate + NADPH + H+ (R00714, EC 1.2.1.16, 1.2.1.79). Catalysed by succinate-semialdehyde dehydrogenase / glutarate-semialdehyde dehydrogenase: Oscil6304_4956.
- L-Glutamate <=> L-Glutamine. 2 L-Glutamate + 2 Oxidized ferredoxin <=> L-Glutamine + 2-Oxoglutarate + 2 Reduced ferredoxin + 2 H+ (R00021, EC 1.4.7.1). Catalysed by glutamate synthase (ferredoxin): Oscil6304_3505, Oscil6304_4177.
- L-Glutamate <=> L-Glutamine. 2 L-Glutamate + NADP+ <=> L-Glutamine + 2-Oxoglutarate + NADPH + H+ (R00114, EC 1.4.1.13). Catalysed by glutamate synthase (NADPH) small chain: Oscil6304_3495.
- L-Glutamate <=> 2-Oxoglutarate. L-Glutamate + NAD+ + H2O <=> 2-Oxoglutarate + Ammonia + NADH + H+ (R00243, EC 1.4.1.3). Catalysed by glutamate dehydrogenase (NAD(P)+): Oscil6304_5606.
- 2-Oxoglutarate <=> Succinyl-CoA. 2-Oxoglutarate + CoA + NAD+ <=> Succinyl-CoA + CO2 + NADH + H+ (R08549, EC 1.2.1.105). Catalysed by dihydrolipoyl dehydrogenase: Oscil6304_1602.
- L-Glutamate <=> 4-Aminobutanoate. L-Glutamate <=> 4-Aminobutanoate + CO2 (R00261, EC 4.1.1.15). Catalysed by glutamate decarboxylase: Oscil6304_3230.
- 4-Aminobutanoate <=> Succinate semialdehyde. 4-Aminobutanoate + 2-Oxoglutarate <=> Succinate semialdehyde + L-Glutamate (R01648, EC 2.6.1.19). Catalysed by 4-aminobutyrate aminotransferase: Oscil6304_3203.
- L-Glutamate <=> L-Glutamyl-tRNA(Glu). tRNA(Glu) + L-Glutamate + ATP <=> L-Glutamyl-tRNA(Glu) + Diphosphate + AMP (R05578, EC 6.1.1.17). Catalysed by glutamyl-tRNA synthetase: Oscil6304_1844.
- L-Glutamyl-tRNA(Glu) <=> (S)-4-Amino-5-oxopentanoate. L-Glutamyl-tRNA(Glu) + NADPH + H+ <=> (S)-4-Amino-5-oxopentanoate + tRNA(Glu) + NADP+ (R04109, EC 1.2.1.70). Catalysed by glutamyl-tRNA reductase: Oscil6304_0579.
- (S)-4-Amino-5-oxopentanoate <=> 5-Aminolevulinate. 5-Aminolevulinate <=> (S)-4-Amino-5-oxopentanoate (R02272, EC 5.4.3.8). Catalysed by glutamate-1-semialdehyde 2,1-aminomutase: Oscil6304_3485.
- 5-Aminolevulinate <=> Porphobilinogen. 2 5-Aminolevulinate <=> Porphobilinogen + 2 H2O (R00036, EC 4.2.1.24). Catalysed by porphobilinogen synthase: Oscil6304_0245, Oscil6304_3369.
- Porphobilinogen <=> Hydroxymethylbilane. 4 Porphobilinogen + H2O <=> Hydroxymethylbilane + 4 Ammonia (R00084, EC 2.5.1.61). Catalysed by hydroxymethylbilane synthase: Oscil6304_4568.
- Hydroxymethylbilane <=> Uroporphyrinogen III. Hydroxymethylbilane <=> Uroporphyrinogen III + H2O (R03165, EC 4.2.1.75). Catalysed by uroporphyrinogen III methyltransferase / synthase: Oscil6304_3687.
- Uroporphyrinogen III <=> Precorrin 2. 2 S-Adenosyl-L-methionine + Uroporphyrinogen III <=> 2 S-Adenosyl-L-homocysteine + Precorrin 2 (R03194, EC 2.1.1.107). Catalysed by uroporphyrin-III C-methyltransferase: Oscil6304_5233; uroporphyrinogen III methyltransferase / synthase: Oscil6304_3687.
- 3-Phospho-D-glycerate <=> 3-Phosphonooxypyruvate. 3-Phospho-D-glycerate + NAD+ <=> 3-Phosphonooxypyruvate + NADH + H+ (R01513, EC 1.1.1.95). Catalysed by D-3-phosphoglycerate dehydrogenase / 2-oxoglutarate reductase: Oscil6304_4997.
- D-Fructose 6-phosphate <=> D-Erythrose 4-phosphate. D-Fructose 6-phosphate + Orthophosphate <=> Acetyl phosphate + D-Erythrose 4-phosphate + H2O (R00761, EC 4.1.2.22). Catalysed by xylulose-5-phosphate/fructose-6-phosphate phosphoketolase: Oscil6304_5661.
- D-Fructose 6-phosphate <=> D-Fructose 1,6-bisphosphate. Diphosphate + D-Fructose 6-phosphate <=> Orthophosphate + D-Fructose 1,6-bisphosphate (R00764, EC 2.7.1.90). Catalysed by ATP-dependent phosphofructokinase / diphosphate-dependent phosphofructokinase: Oscil6304_5495.
- D-Ribose 5-phosphate <=> 5-Phospho-alpha-D-ribose 1-diphosphate. ATP + D-Ribose 5-phosphate <=> AMP + 5-Phospho-alpha-D-ribose 1-diphosphate (R01049, EC 2.7.6.1). Catalysed by ribose-phosphate pyrophosphokinase: Oscil6304_1809.
- L-Serine <=> O-Acetyl-L-serine. L-Serine + Acetyl-CoA <=> O-Acetyl-L-serine + CoA (R00586, EC 2.3.1.30). Catalysed by serine O-acetyltransferase: Oscil6304_5798.
- Hydrogen sulfide + O-Acetyl-L-serine <=> Acetate + L-Cysteine. O-Acetyl-L-serine + Hydrogen sulfide <=> L-Cysteine + Acetate (R00897, EC 2.5.1.47). Catalysed by cysteine synthase: Oscil6304_1829, Oscil6304_2916, Oscil6304_5974.
- L-Serine <=> 5,10-Methylenetetrahydromethanopterin. L-Serine + 5,6,7,8-Tetrahydromethanopterin <=> 5,10-Methylenetetrahydromethanopterin + Glycine + H2O (R09099, EC 2.1.2.1). Catalysed by glycine hydroxymethyltransferase: Oscil6304_5275.
- 2-Phospho-D-glycerate <=> 3-Phospho-D-glycerate (R01518, EC 5.4.2.12). Catalysed by 2,3-bisphosphoglycerate-independent phosphoglycerate mutase: Oscil6304_3002.
- alpha-D-Glucose 6-phosphate <=> beta-D-Fructose 6-phosphate (R02740, EC 5.3.1.9). Catalysed by glucose-6-phosphate isomerase: Oscil6304_0583.
- 4-Hydroxybenzoate <=> Phenol. 4-Hydroxybenzoate <=> Phenol + CO2 (R01238, EC 4.1.1.61). Catalysed by flavin prenyltransferase: Oscil6304_3260.
- S-(Hydroxymethyl)glutathione <=> S-Formylglutathione. S-(Hydroxymethyl)glutathione + NAD+ <=> S-Formylglutathione + NADH + H+ (R06983, EC 1.1.1.284). Catalysed by S-(hydroxymethyl)glutathione dehydrogenase / alcohol dehydrogenase: Oscil6304_0594.
- S-Formylglutathione <=> Formate. S-Formylglutathione + H2O <=> Formate + Glutathione (R00527, EC 3.1.2.12). Catalysed by S-formylglutathione hydrolase: Oscil6304_0593.
- D-Gluconic acid <=> 6-Phospho-D-gluconate. ATP + D-Gluconic acid <=> ADP + 6-Phospho-D-gluconate (R01737, EC 2.7.1.12). Catalysed by gluconokinase: Oscil6304_5946.
- L-Aspartate 4-semialdehyde <=> (2S,4S)-4-Hydroxy-2,3,4,5-tetrahydrodipicolinate. L-Aspartate 4-semialdehyde + Pyruvate <=> (2S,4S)-4-Hydroxy-2,3,4,5-tetrahydrodipicolinate + H2O (R10147, EC 4.3.3.7). Catalysed by 4-hydroxy-tetrahydrodipicolinate synthase: Oscil6304_1364.
- Urea <=> HCO3- + Ammonia. Urea + 2 H2O <=> HCO3- + 2 Ammonia (R13420, EC 3.5.1.5). Catalysed by urease subunit alpha: Oscil6304_3201; urease subunit beta: Oscil6304_3408; urease subunit gamma: Oscil6304_3409.
- Ammonia <=> L-Glutamine. ATP + L-Glutamate + Ammonia <=> ADP + Orthophosphate + L-Glutamine (R00253, EC 6.3.1.2). Catalysed by glutamine synthetase: Oscil6304_2061.
- Acrylic acid <=> Acrylamide. Acrylic acid + Ammonia <=> Acrylamide + H2O (R05551, EC 3.5.1.4). Catalysed by amidase: Oscil6304_5072.
- Sulfate <=> Adenylyl sulfate. ADP + Sulfate <=> Orthophosphate + Adenylyl sulfate (R00530, EC 2.7.7.5). Catalysed by sulfate adenylyltransferase (ADP) / ATP adenylyltransferase: Oscil6304_5310.
- 3'-Phosphoadenylyl sulfate <=> Adenylyl sulfate. 3'-Phosphoadenylyl sulfate + H2O <=> Adenylyl sulfate + Orthophosphate (R00508, EC 3.1.3.7). Catalysed by 3'(2'), 5'-bisphosphate nucleotidase: Oscil6304_0546, Oscil6304_2786, Oscil6304_3118.
- Hydrogen sulfide <=> Polysulfide. n Hydrogen sulfide + n Quinone <=> Polysulfide + n Hydroquinone (R10152, EC 1.8.5.4). Catalysed by sulfide:quinone oxidoreductase: Oscil6304_5901.
- Thiosulfate <=> Sulfite. Thiosulfate + Cyanide ion <=> Sulfite + Thiocyanate (R01931, EC 2.8.1.1). Catalysed by thiosulfate/3-mercaptopyruvate sulfurtransferase: Oscil6304_4937.
- D-Glucose 1-phosphate <=> UDP-glucose. UTP + D-Glucose 1-phosphate <=> Diphosphate + UDP-glucose (R00289, EC 2.7.7.9). Catalysed by UTP--glucose-1-phosphate uridylyltransferase: Oscil6304_1865; UTP---glucose-1-phosphate uridylyltransferase: Oscil6304_1964.
- UDP-glucose <=> UDP-glucuronate. UDP-glucose + H2O + 2 NAD+ <=> UDP-glucuronate + 2 NADH + 2 H+ (R00286, EC 1.1.1.22). Catalysed by UDPglucose 6-dehydrogenase: Oscil6304_0030.
- Ethanol <=> Acetaldehyde. Ethanol + NAD+ <=> Acetaldehyde + NADH + H+ (R00754, EC 1.1.1.1). Catalysed by S-(hydroxymethyl)glutathione dehydrogenase / alcohol dehydrogenase: Oscil6304_0594; acetaldehyde dehydrogenase / alcohol dehydrogenase: Oscil6304_2900.
- D-Fructose 1-phosphate <=> Glycerone phosphate. D-Fructose 1-phosphate <=> Glycerone phosphate + D-Glyceraldehyde (R02568, EC 4.1.2.13). Catalysed by fructose-bisphosphate aldolase, class II: Oscil6304_2691; fructose-bisphosphate aldolase, class I: Oscil6304_1402.
- beta-D-Glucose <=> D-Glucono-1,5-lactone. beta-D-Glucose + NAD+ <=> D-Glucono-1,5-lactone + NADH + H+ (R01520, EC 1.1.1.47). Catalysed by glucose 1-dehydrogenase: Oscil6304_3251.
- beta-D-Glucose <=> D-Glucono-1,5-lactone. beta-D-Glucose + NADP+ <=> D-Glucono-1,5-lactone + NADPH + H+ (R01521, EC 1.1.1.47). Catalysed by glucose 1-dehydrogenase: Oscil6304_3251.
- beta-D-Glucose <=> beta-D-Glucose 6-phosphate. ATP + beta-D-Glucose <=> ADP + beta-D-Glucose 6-phosphate (R01600, EC 2.7.1.2). Catalysed by glucokinase: Oscil6304_6000; glucokinase: Oscil6304_3832.
- beta-D-Glucose <=> beta-D-Glucose 6-phosphate. Polyphosphate + beta-D-Glucose <=> Polyphosphate + beta-D-Glucose 6-phosphate (R02187, EC 2.7.1.63). Catalysed by polyphosphate glucokinase: Oscil6304_0034.
- alpha-D-Glucose <=> alpha-D-Glucose 6-phosphate. ATP + alpha-D-Glucose <=> ADP + alpha-D-Glucose 6-phosphate (R01786, EC 2.7.1.2). Catalysed by glucokinase: Oscil6304_6000; glucokinase: Oscil6304_3832.
- alpha-D-Glucose <=> alpha-D-Glucose 6-phosphate. Polyphosphate + alpha-D-Glucose <=> Polyphosphate + alpha-D-Glucose 6-phosphate (R02189, EC 2.7.1.63). Catalysed by polyphosphate glucokinase: Oscil6304_0034.
- Butanal <=> Butanoyl-CoA. Butanal + CoA + NAD+ <=> Butanoyl-CoA + NADH + H+ (R01172, EC 1.2.1.10). Catalysed by acetaldehyde dehydrogenase / alcohol dehydrogenase: Oscil6304_2900.
- 2,4,6/3,5-Pentahydroxycyclohexanone <=> 3D-3,5/4-Trihydroxycyclohexane-1,2-dione. 2,4,6/3,5-Pentahydroxycyclohexanone <=> 3D-3,5/4-Trihydroxycyclohexane-1,2-dione + H2O (R02782, EC 4.2.1.44). Catalysed by inosose dehydratase: Oscil6304_5531.
- Benzoyl phosphate <=> Benzoate. Benzoyl phosphate + H2O <=> Benzoate + Orthophosphate (R01421, EC 3.6.1.7). Catalysed by acylphosphatase: Oscil6304_5424.
- Pyridoxine <=> Pyridoxal. Pyridoxine + NADP+ <=> Pyridoxal + NADPH + H+ (R01708, EC 1.1.1.65). Catalysed by pyridoxine 4-dehydrogenase: Oscil6304_3702.
- Pyridoxamine <=> Pyridoxal. Pyridoxamine + H2O + Oxygen <=> Pyridoxal + Ammonia + Hydrogen peroxide (R01710, EC 1.4.3.5). Catalysed by pyridoxamine 5'-phosphate oxidase: Oscil6304_2526.
- Pyridoxine <=> Pyridoxal. Pyridoxine + Oxygen <=> Pyridoxal + Hydrogen peroxide (R01711, EC 1.4.3.5). Catalysed by pyridoxamine 5'-phosphate oxidase: Oscil6304_2526.
- L-Homoserine <=> O-Phospho-L-homoserine. ATP + L-Homoserine <=> ADP + O-Phospho-L-homoserine (R01771, EC 2.7.1.39). Catalysed by homoserine kinase: Oscil6304_2260.
- O-Phospho-L-homoserine <=> L-Threonine. O-Phospho-L-homoserine + H2O <=> L-Threonine + Orthophosphate (R01466, EC 4.2.3.1). Catalysed by threonine synthase: Oscil6304_3906, Oscil6304_5137.
- L-Homoserine <=> L-Aspartate 4-semialdehyde. L-Homoserine + NAD+ <=> L-Aspartate 4-semialdehyde + NADH + H+ (R01773, EC 1.1.1.3). Catalysed by homoserine dehydrogenase: Oscil6304_0197.
- L-Homoserine <=> L-Aspartate 4-semialdehyde. L-Homoserine + NADP+ <=> L-Aspartate 4-semialdehyde + NADPH + H+ (R01775, EC 1.1.1.3). Catalysed by homoserine dehydrogenase: Oscil6304_0197.
- L-Homoserine <=> O-Succinyl-L-homoserine. Succinyl-CoA + L-Homoserine <=> CoA + O-Succinyl-L-homoserine (R01777, EC 2.3.1.46). Catalysed by homoserine O-acetyltransferase/O-succinyltransferase: Oscil6304_2261.
- (S)-Lactate <=> Pyruvate. (S)-Lactate + NAD+ <=> Pyruvate + NADH + H+ (R00703, EC 1.1.1.27). Catalysed by L-lactate dehydrogenase: Oscil6304_5299.
- LL-2,6-Diaminoheptanedioate <=> meso-2,6-Diaminoheptanedioate (R02735, EC 5.1.1.7). Catalysed by diaminopimelate epimerase: Oscil6304_1278.
- meso-2,6-Diaminoheptanedioate <=> L-Lysine. meso-2,6-Diaminoheptanedioate <=> L-Lysine + CO2 (R00451, EC 4.1.1.20). Catalysed by diaminopimelate decarboxylase: Oscil6304_5082.
- 2,3,4,5-Tetrahydrodipicolinate <=> (2S,4S)-4-Hydroxy-2,3,4,5-tetrahydrodipicolinate. 2,3,4,5-Tetrahydrodipicolinate + NAD+ + H2O <=> (2S,4S)-4-Hydroxy-2,3,4,5-tetrahydrodipicolinate + NADH + H+ (R04198, EC 1.17.1.8). Catalysed by 4-hydroxy-tetrahydrodipicolinate reductase: Oscil6304_2328.
- 2,3,4,5-Tetrahydrodipicolinate <=> (2S,4S)-4-Hydroxy-2,3,4,5-tetrahydrodipicolinate. 2,3,4,5-Tetrahydrodipicolinate + NADP+ + H2O <=> (2S,4S)-4-Hydroxy-2,3,4,5-tetrahydrodipicolinate + NADPH + H+ (R04199, EC 1.17.1.8). Catalysed by 4-hydroxy-tetrahydrodipicolinate reductase: Oscil6304_2328.
- Protoanemonin <=> cis-Acetylacrylate. Protoanemonin + H2O <=> cis-Acetylacrylate (R05510, EC 3.1.1.45). Catalysed by carboxymethylenebutenolidase: Oscil6304_2679, Oscil6304_3183.
- N-Succinyl-LL-2,6-diaminoheptanedioate <=> N-Succinyl-2-L-amino-6-oxoheptanedioate. N-Succinyl-LL-2,6-diaminoheptanedioate + 2-Oxoglutarate <=> N-Succinyl-2-L-amino-6-oxoheptanedioate + L-Glutamate (R04475, EC 2.6.1.17). Catalysed by acetylornithine/N-succinyldiaminopimelate aminotransferase: Oscil6304_4368.
- cis-4-Carboxymethylenebut-2-en-4-olide <=> 2-Maleylacetate. cis-4-Carboxymethylenebut-2-en-4-olide + H2O <=> 2-Maleylacetate (R03893, EC 3.1.1.45). Catalysed by carboxymethylenebutenolidase: Oscil6304_2679, Oscil6304_3183.
- Chloroacetaldehyde <=> Chloroacetic acid. Chloroacetaldehyde + NAD+ + H2O <=> Chloroacetic acid + NADH + H+ (R05286, EC 1.2.1.3). Catalysed by aldehyde dehydrogenase (NAD+): Oscil6304_3674.
- trans-3-Chloro-2-propene-1-ol <=> trans-3-Chloroallyl aldehyde. trans-3-Chloro-2-propene-1-ol + NAD+ <=> trans-3-Chloroallyl aldehyde + NADH + H+ (R05233, EC 1.1.1.1). Catalysed by S-(hydroxymethyl)glutathione dehydrogenase / alcohol dehydrogenase: Oscil6304_0594; acetaldehyde dehydrogenase / alcohol dehydrogenase: Oscil6304_2900.
- trans-3-Chloroallyl aldehyde <=> trans-3-Chloroacrylic acid. trans-3-Chloroallyl aldehyde + H2O <=> trans-3-Chloroacrylic acid + 2 H+ (R05237, EC 1.2.1.3). Catalysed by aldehyde dehydrogenase (NAD+): Oscil6304_3674.
- cis-3-Chloro-2-propene-1-ol <=> cis-3-Chloroallyl aldehyde. cis-3-Chloro-2-propene-1-ol + NAD+ <=> cis-3-Chloroallyl aldehyde + NADH + H+ (R05234, EC 1.1.1.1). Catalysed by S-(hydroxymethyl)glutathione dehydrogenase / alcohol dehydrogenase: Oscil6304_0594; acetaldehyde dehydrogenase / alcohol dehydrogenase: Oscil6304_2900.
- cis-3-Chloroallyl aldehyde <=> cis-3-Chloroacrylic acid. cis-3-Chloroallyl aldehyde + H2O <=> cis-3-Chloroacrylic acid + 2 H+ (R05238, EC 1.2.1.3). Catalysed by aldehyde dehydrogenase (NAD+): Oscil6304_3674.
- cis-2-Chloro-4-carboxymethylenebut-2-en-1,4-olide <=> 2-Chloromaleylacetate. cis-2-Chloro-4-carboxymethylenebut-2-en-1,4-olide + H2O <=> 2-Chloromaleylacetate (R05511, EC 3.1.1.45). Catalysed by carboxymethylenebutenolidase: Oscil6304_2679, Oscil6304_3183.
- trans-4-Carboxymethylenebut-2-en-4-olide <=> 2-Maleylacetate. trans-4-Carboxymethylenebut-2-en-4-olide + H2O <=> 2-Maleylacetate (R06838, EC 3.1.1.45). Catalysed by carboxymethylenebutenolidase: Oscil6304_2679, Oscil6304_3183.
- 2,5-Dichloro-carboxymethylenebut-2-en-4-olide <=> 2,5-Dichloro-4-oxohex-2-enedioate. 2,5-Dichloro-carboxymethylenebut-2-en-4-olide + H2O <=> 2,5-Dichloro-4-oxohex-2-enedioate (R06835, EC 3.1.1.45). Catalysed by carboxymethylenebutenolidase: Oscil6304_2679, Oscil6304_3183.
- 1-Hydroxymethylnaphthalene <=> 1-Naphthaldehyde. 1-Hydroxymethylnaphthalene + NAD+ <=> 1-Naphthaldehyde + NADH + H+ (R06917, EC 1.1.1.1). Catalysed by S-(hydroxymethyl)glutathione dehydrogenase / alcohol dehydrogenase: Oscil6304_0594; acetaldehyde dehydrogenase / alcohol dehydrogenase: Oscil6304_2900.
- (2-Naphthyl)methanol <=> 2-Naphthaldehyde. (2-Naphthyl)methanol + NAD+ <=> 2-Naphthaldehyde + NADH + H+ (R06927, EC 1.1.1.1). Catalysed by S-(hydroxymethyl)glutathione dehydrogenase / alcohol dehydrogenase: Oscil6304_0594; acetaldehyde dehydrogenase / alcohol dehydrogenase: Oscil6304_2900.
- 2-Phenylacetamide <=> Phenylacetic acid. 2-Phenylacetamide + H2O <=> Phenylacetic acid + Ammonia (R02540, EC 3.5.1.4). Catalysed by amidase: Oscil6304_5072.
- Benzamide <=> Benzoate. Benzamide + H2O <=> Benzoate + Ammonia (R05590, EC 3.5.1.4). Catalysed by amidase: Oscil6304_5072.
- 5-Fluoromuconolactone <=> 2-Maleylacetate. 5-Fluoromuconolactone + H2O <=> 2-Maleylacetate + Hydrofluoric acid (R08120, EC 3.1.1.45). Catalysed by carboxymethylenebutenolidase: Oscil6304_2679, Oscil6304_3183.
- 4-Fluoromuconolactone <=> 2-Maleylacetate. 4-Fluoromuconolactone + H2O <=> 2-Maleylacetate + Hydrofluoric acid (R08121, EC 3.1.1.45). Catalysed by carboxymethylenebutenolidase: Oscil6304_2679, Oscil6304_3183.
- 2,3,5-Trichlorodienelactone <=> 2,3,5-Trichloromaleylacetate. 2,3,5-Trichlorodienelactone + H2O <=> 2,3,5-Trichloromaleylacetate (R09136, EC 3.1.1.45). Catalysed by carboxymethylenebutenolidase: Oscil6304_2679, Oscil6304_3183.
- 3-Chloro-2-methyldienelactone <=> 3-Chloro-2-methylmaleylacetate. 3-Chloro-2-methyldienelactone + H2O <=> 3-Chloro-2-methylmaleylacetate (R09220, EC 3.1.1.45). Catalysed by carboxymethylenebutenolidase: Oscil6304_2679, Oscil6304_3183.
- 2-Chloro-5-methyl-cis-dienelactone <=> 2-Chloro-5-methylmaleylacetate. 2-Chloro-5-methyl-cis-dienelactone + H2O <=> 2-Chloro-5-methylmaleylacetate (R09222, EC 3.1.1.45). Catalysed by carboxymethylenebutenolidase: Oscil6304_2679, Oscil6304_3183.

[Modules complete in this genome]
- Pentose phosphate pathway (Pentose phosphate cycle) (M00004)
- Pentose phosphate pathway, oxidative phase, glucose-6P => ribulose-5P (M00006)
- Pentose phosphate pathway, non-oxidative phase, fructose-6P => ribose-5P (M00007)
- Assimilatory sulfate reduction, sulfate => H2S (M00176)
- Assimilatory nitrate reduction, nitrate => ammonia (M00531)
- CAM (Crassulacean acid metabolism), dark (M00168)
- Reductive pentose phosphate cycle (Calvin cycle) (M00165)

[Related pathways]
- Glycolysis / Gluconeogenesis; Citrate cycle (TCA cycle); Pentose phosphate pathway; Pentose and glucuronate interconversions; Fructose and mannose metabolism; Ascorbate and aldarate metabolism; Purine metabolism; Glycine, serine and threonine metabolism; Lysine biosynthesis; Lysine degradation; Tyrosine metabolism; Phenylalanine metabolism; Chlorocyclohexane and chlorobenzene degradation; Fluorobenzoate degradation; Inositol phosphate metabolism; Pyruvate metabolism; Toluene degradation; Chloroalkane and chloroalkene degradation; Naphthalene degradation; Aminobenzoate degradation; Glyoxylate and dicarboxylate metabolism; Styrene degradation; Methane metabolism; Carbon fixation by Calvin cycle; Other carbon fixation pathways; Vitamin B6 metabolism; Nicotinate and nicotinamide metabolism; Nitrogen metabolism; Sulfur metabolism
